beta-Alanine metabolism in Hyphomonas polymorpha PS728
Subsystem of 1280954.3 (emmamglass/ProbioticsAndWomensHealth), a genome-scale metabolic model of Hyphomonas polymorpha PS728. It holds 8 reactions and 53 genes.
The model file names no subsystems; reactions are grouped by the subsystem or pathway that their identifiers have in BiGG, VMH, KEGG or MetaCyc, so a group may be only a fragment of its pathway.
Gene identifiers with a prefix, such as hne:HNE_3284, appear to be sequence matches in KEGG and can belong to other species.

- 3-Hydroxypropanoyl-CoA ⇌ Acrylyl-CoA + H2O in the cytosol. 3-Hydroxypropionyl-CoA hydro-lyase (EC 4.2.1.116, 4.2.1.17), encoded by hne:HNE_3284 or hne:HNE_2777 or roa:Pd630_LPD05674 or hne:HNE_0981 or hne:HNE_0672 or fal:FRAAL4766 or phb:HYN04_06210 or sch:Sphch_4000 or vap:Vapar_1778 or hne:HNE_0907 or amq:AMETH_3171 or sphg:AZE99_02115 or dex:HWD60_13890 or pla:Plav_3661 or emx:FKV68_02235 or hne:HNE_0957.
- Acrylyl-CoA + FADH2 → Propionyl-CoA + FAD in the cytosol. Propanoyl-Coa:(Acceptor) 2,3-Oxidoreductase (EC 1.3.99.3), encoded by rpt:Rpal_1908 or pseh:XF36_10180 or hne:HNE_0516 or sphi:TS85_09010 or hne:HNE_2772 or nre:BES08_27325 or pzu:PHZ_c0388 or rpa:RPA1709 or hne:HNE_0669 or rpa:RPA1710 or hne:HNE_0809 or sjp:SJA_C1-26950 or rme:Rmet_4574 or bxe:Bxe_C0702 or bic:LMTR13_05485 or fre:Franean1_4497 or reh:H16_B0721 or rpa:RPA4798 or pla:Plav_0775 or hne:HNE_0278 or bme:BMEII0495 or hyn:F9K07_22795 or hne:HNE_2690 or sphd:HY78_18400 or hne:HNE_2795 or rpd:RPD_4007 or blas:BSY18_2862 or hne:HNE_2770 or brk:CWS35_35550 or bgq:X265_30600.
- 3-Aminopropanal + H2O + NAD ⇌ beta-Alanine + NADH + 2 H+ in the cytosol. 3-aminopropanal:NAD+ oxidoreductase (EC 1.2.1.-, 1.2.1.19, 1.2.1.3), encoded by lil:LA_0869 or met:M446_3186 or hne:HNE_3109.
- ATP + beta-Alanine + Pantoate → PPi + AMP + 2 H+ + PAN in the cytosol. Pantoate:Beta-Alanine Ligase (Amp-Forming) (EC 6.3.2.1), encoded by hne:HNE_1126.
- NAD + CoA + 3-Oxopropanoate ⇌ NADH + CO2 + Acetyl-CoA in the cytosol. 3-Oxopropanoate:NAD+ oxidoreductase (decarboxylating, (EC 1.2.1.18, 1.2.1.27), encoded by hne:HNE_1828.
- NADP + CoA + 3-Oxopropanoate ⇌ NADPH + CO2 + Acetyl-CoA in the cytosol. 3-Oxopropanoate:NADP+ oxidoreductase (decarboxylating, (EC 1.2.1.18), encoded by hne:HNE_1828.
- L-Aspartate + H+ → beta-Alanine + CO2 in the cytosol. L-Aspartate 1-Carboxy-Lyase (Beta-Alanine-Forming) (EC 4.1.1.11, 4.1.1.15), encoded by hne:HNE_1379.
- H+ + Malonyl-CoA → CO2 + Acetyl-CoA in the cytosol. Malonyl-CoA Decarboxylase (EC 4.1.1.9), encoded by sme:SMa0151.